One subsystem of Generated by homology with MetaCyc database (JunGeng/Microbiota-D3), a genome-scale metabolic model of Parasutterella excrementihominis YIT 11859: 4 reactions and 4 genes.

reaction | equation | compartment | EC | gene rule | PMID
glucose-1-phosphate thymidylyltransferase;dTDP-glucose pyrophosphorylase | alpha-D-glucopyranose 1-phosphate + H+ + dTTP => dTDP-alpha-D-glucose + diphosphate | system | 2.7.7.24 | rfbA [WP_008864691.1] | -
dTDP-glucose 4,6-dehydratase;dTDP-D-glucose 4,6-dehydratase;dTDP-glucose-4,6-dehydratase | dTDP-alpha-D-glucose => dTDP-4-dehydro-6-deoxy-alpha-D-glucopyranose + H2O | system | 4.2.1.46 | WP_008811142.1 | -
dTDP-4-dehydro-6-deoxy-alpha-D-glucose 3,5-epimerase;dTDP-4-dehydrorhamnose 3,5-epimerase;dTDP-4-keto-6-deoxyglucose 3,5-epimerase;dTDP-4-dehydro-6-deoxy-glucose-3,5-epimerase;dTDP-alpha-L-rhamnose synthase | dTDP-4-dehydro-6-deoxy-alpha-D-glucopyranose => dTDP-4-dehydro-beta-L-rhamnose | system | 5.1.3.13 | rfbC [WP_008811140.1] | -
dTDP-4-dehydrorhamnose reductase;dTDP-alpha-L-rhamnose synthase | dTDP-beta-L-rhamnose + NADP+ <=> dTDP-4-dehydro-beta-L-rhamnose + NADPH + H+ | system | 1.1.1.133 | rfbD [WP_008864697.1] | -

Subsystem: dTDP-L-rhamnose biosynthesis